Histidine metabolism in Lactobacillus equicursoris 66c
Subsystem of Lactobacillus sp. 66c (Tjmoutinho/Lactobacillus), a genome-scale metabolic model of Lactobacillus equicursoris 66c. It holds 5 reactions and 7 genes.
The model file names no subsystems; reactions are grouped by the subsystem or pathway that their identifiers have in BiGG, VMH, KEGG or MetaCyc, so a group may be only a fragment of its pathway.

1. beta-Alanyl-N(pai)-methyl-L-histidine hydrolase, EC 3.4.13.20, 3.4.13.5
   H2O + Anserine <=> beta-Alanine + 1-Methylhistidine  (cytosol)
   Genes: 872326_._3_._peg_._468

2. N-Formyl-L-aspartate amidohydrolase, EC 3.5.1.15, 3.5.1.8
   H2O + N-Formyl-L-aspartate <=> L-Aspartate + Formate  (cytosol)
   Genes: 872326_._3_._peg_._1047 or 872326_._3_._peg_._838

3. N-Formimino-L-glutamate formiminohydrolase, EC 3.5.3.8
   L-Glutamate + Formamide => H2O + N-Formimino-L-glutamate  (cytosol)
   Genes: 872326_._3_._peg_._1378

4. 5-Formiminotetrahydrofolate:L-glutamate N-formiminotransferase, EC 2.1.2.5
   L-Glutamate + 5-Formiminotetrahydrofolate <=> Tetrahydrofolate + N-Formimino-L-glutamate  (cytosol)
   Genes: 872326_._3_._peg_._1350

5. L-histidine carboxy-lyase (histamine-forming), EC 4.1.1.22, 4.1.1.28
   H+ + L-Histidine <=> CO2 + Histamine  (cytosol)
   Genes: 872326_._3_._peg_._1190 or 872326_._3_._peg_._981